Transport, Inner Membrane in an organism or community that the file does not name (part 1 of 2)
Subsystem of SRR9205931.asm1 (Gibbons-Lab/2021_microbiome_course_data), a genome-scale metabolic model of an organism or community that the file does not name. It holds 201 reactions and 77 genes.
The model file names no subsystems; reactions are grouped by the subsystem or pathway that their identifiers have in BiGG, VMH, KEGG or MetaCyc, so a group may be only a fragment of its pathway.

1. 1,2 diacylglycerol transport via flipping (periplasm to cytoplasm, n-C12:0) (12DGR120tipp)
   1,2-Diacyl-sn-glycerol (didodecanoyl, n-C12:0) [periplasm] -> 1,2-Diacyl-sn-glycerol (didodecanoyl, n-C12:0) [cytosol]

2. 1,2 diacylglycerol transport via flipping (periplasm to cytoplasm, n-C14:0) (12DGR140tipp)
   1,2-Diacyl-sn-glycerol (ditetradecanoyl, n-C14:0) [periplasm] -> 1,2-Diacyl-sn-glycerol (ditetradecanoyl, n-C14:0) [cytosol]

3. 1,2 diacylglycerol transport via flipping (periplasm to cytoplasm, n-C14:1) (12DGR141tipp)
   1,2-Diacyl-sn-glycerol (ditetradec-7-enoyl, n-C14:1) [periplasm] -> 1,2-Diacyl-sn-glycerol (ditetradec-7-enoyl, n-C14:1) [cytosol]

4. 1,2 diacylglycerol transport via flipping (periplasm to cytoplasm, n-C16:0) (12DGR160tipp)
   1,2-Diacyl-sn-glycerol (dihexadecanoyl, n-C16:0) [periplasm] -> 1,2-Diacyl-sn-glycerol (dihexadecanoyl, n-C16:0) [cytosol]

5. 1,2 diacylglycerol transport via flipping (periplasm to cytoplasm, n-C16:1) (12DGR161tipp)
   1,2-Diacyl-sn-glycerol (dihexadec-9-enoyl, n-C16:1) [periplasm] -> 1,2-Diacyl-sn-glycerol (dihexadec-9-enoyl, n-C16:1) [cytosol]

6. 1,2 diacylglycerol transport via flipping (periplasm to cytoplasm, n-C18:0) (12DGR180tipp)
   1,2-Diacyl-sn-glycerol (dioctadecanoyl, n-C18:0) [periplasm] -> 1,2-Diacyl-sn-glycerol (dioctadecanoyl, n-C18:0) [cytosol]

7. 1,2 diacylglycerol transport via flipping (periplasm to cytoplasm, n-C18:1) (12DGR181tipp)
   1,2-Diacyl-sn-glycerol (dioctadec-11-enoyl, n-C18:1) [periplasm] -> 1,2-Diacyl-sn-glycerol (dioctadec-11-enoyl, n-C18:1) [cytosol]

8. 2 5 diketo D gluconate transport via proton symport  reversible  periplasm (25DKGLCNt2rpp)
   2,5-diketo-D-gluconate [periplasm] + H+ [periplasm] -> 2,5-diketo-D-gluconate [cytosol] + H+ [cytosol]

9. 2-Acyl-sn-glycero-3-phosphatidate (n-C14:1) transporter via facilitated diffusion (periplasm) (2AGPA141tipp)
   2-tetradec-7-enoyl-sn-glycerol 3-phosphate [periplasm] -> 2-tetradec-7-enoyl-sn-glycerol 3-phosphate [cytosol]

10. 2-Acyl-sn-glycero-3-phosphoethanolamine (n-C12:0) transporter via facilitated diffusion (periplasm) (2AGPE120tipp)
   2-Acyl-sn-glycero-3-phosphoethanolamine (n-C12:0) [periplasm] -> 2-Acyl-sn-glycero-3-phosphoethanolamine (n-C12:0) [cytosol]

11. 2-Acyl-sn-glycero-3-phosphoethanolamine (n-C14:0) transporter via facilitated diffusion (periplasm) (2AGPE140tipp)
   2-Acyl-sn-glycero-3-phosphoethanolamine (n-C14:0) [periplasm] -> 2-Acyl-sn-glycero-3-phosphoethanolamine (n-C14:0) [cytosol]

12. 2-Acyl-sn-glycero-3-phosphoethanolamine (n-C14:1) transporter via facilitated diffusion (periplasm) (2AGPE141tipp)
   2-Acyl-sn-glycero-3-phosphoethanolamine (n-C14:1) [periplasm] -> 2-Acyl-sn-glycero-3-phosphoethanolamine (n-C14:1) [cytosol]

13. 2-Acyl-sn-glycero-3-phosphoethanolamine (n-C16:0) transporter via facilitated diffusion (periplasm) (2AGPE160tipp)
   2-Acyl-sn-glycero-3-phosphoethanolamine (n-C16:0) [periplasm] -> 2-Acyl-sn-glycero-3-phosphoethanolamine (n-C16:0) [cytosol]

14. 2-Acyl-sn-glycero-3-phosphoethanolamine (n-C16:1) transporter via facilitated diffusion (periplasm) (2AGPE161tipp)
   2-Acyl-sn-glycero-3-phosphoethanolamine (n-C16:1) [periplasm] -> 2-Acyl-sn-glycero-3-phosphoethanolamine (n-C16:1) [cytosol]

15. 2-Acyl-sn-glycero-3-phosphoethanolamine (n-C18:1) transporter via facilitated diffusion (periplasm) (2AGPE181tipp)
   2-Acyl-sn-glycero-3-phosphoethanolamine (n-C18:1) [periplasm] -> 2-Acyl-sn-glycero-3-phosphoethanolamine (n-C18:1) [cytosol]

16. 2-Acyl-sn-glycero-3-phosphoglycerol (n-C12:0) transporter via facilitated diffusion (periplasm) (2AGPG120tipp)
   2-Acyl-sn-glycero-3-phosphoglycerol (n-C12:0) [periplasm] -> 2-Acyl-sn-glycero-3-phosphoglycerol (n-C12:0) [cytosol]

17. 2-Acyl-sn-glycero-3-phosphoglycerol (n-C14:0) transporter via facilitated diffusion (periplasm) (2AGPG140tipp)
   2-Acyl-sn-glycero-3-phosphoglycerol (n-C14:0) [periplasm] -> 2-Acyl-sn-glycero-3-phosphoglycerol (n-C14:0) [cytosol]

18. 2-Acyl-sn-glycero-3-phosphoglycerol (n-C14:1) transporter via facilitated diffusion (periplasm) (2AGPG141tipp)
   2-Acyl-sn-glycero-3-phosphoglycerol (n-C14:1) [periplasm] -> 2-Acyl-sn-glycero-3-phosphoglycerol (n-C14:1) [cytosol]

19. 2-Acyl-sn-glycero-3-phosphoglycerol (n-C16:1) transporter via facilitated diffusion (periplasm) (2AGPG161tipp)
   2-Acyl-sn-glycero-3-phosphoglycerol (n-C16:1) [periplasm] -> 2-Acyl-sn-glycero-3-phosphoglycerol (n-C16:1) [cytosol]

20. 2-Acyl-sn-glycero-3-phosphoglycerol (n-C18:0) transporter via facilitated diffusion (periplasm) (2AGPG180tipp)
   2-Acyl-sn-glycero-3-phosphoglycerol (n-C18:0) [periplasm] -> 2-Acyl-sn-glycero-3-phosphoglycerol (n-C18:0) [cytosol]

21. 2-Acyl-sn-glycero-3-phosphoglycerol (n-C18:1) transporter via facilitated diffusion (periplasm) (2AGPG181tipp)
   2-Acyl-sn-glycero-3-phosphoglycerol (n-C18:1) [periplasm] -> 2-Acyl-sn-glycero-3-phosphoglycerol (n-C18:1) [cytosol]

22. 2 ketogluconate transporter (2DHGLCNkt_tpp)
   2-Dehydro-D-gluconate [periplasm] + H+ [periplasm] -> 2-Dehydro-D-gluconate [cytosol] + H+ [cytosol]

23. 4 Oxopentanoate transport via Na symport (4OXPTNtpp)
   4 Oxopentanoate [periplasm] + Sodium [periplasm] -> 4 Oxopentanoate [cytosol] + Sodium [cytosol]

24. N-Acetyl-D-glucosamine transport via PEP:Pyr PTS  (periplasm) (ACGAptspp)
   N-Acetyl-D-glucosamine [periplasm] + Phosphoenolpyruvate [cytosol] -> N-Acetyl-D-glucosamine 6-phosphate [cytosol] + Pyruvate [cytosol]
   Genes: k141_5_25

25. Adenosine transport in via proton symport (periplasm) (ADNt2pp)
   Adenosine [periplasm] + H+ [periplasm] -> Adenosine [cytosol] + H+ [cytosol]
   Genes: k141_73_42

26. AEP transport via ABC system periplasm (AEPabcpp)
   2-Aminoethylphosphonate [periplasm] + ATP [cytosol] + H2O [cytosol] -> 2-Aminoethylphosphonate [cytosol] + ADP [cytosol] + H+ [cytosol] + Phosphate [cytosol]
   Genes: k141_20_37

27. L-alanine transport via ABC system (periplasm) (ALAabcpp)
   L-Alanine [periplasm] + ATP [cytosol] + H2O [cytosol] -> ADP [cytosol] + L-Alanine [cytosol] + H+ [cytosol] + Phosphate [cytosol]
   Genes: k141_19_35 or k141_64_167 or (k141_17_40 and k141_64_167)

28. L-alanine transport in via proton symport (periplasm) (ALAt2pp)
   L-Alanine [periplasm] + H+ [periplasm] -> L-Alanine [cytosol] + H+ [cytosol]
   Genes: k141_11_29

29. Ampicilin transport  periplasm (APCtpp)
   Ampicillin [periplasm] -> Ampicillin [cytosol]

30. L-arabinose transport via proton symport (periplasm) (ARBt2rpp)
   L-Arabinose [periplasm] + H+ [periplasm] -> L-Arabinose [cytosol] + H+ [cytosol]
   Genes: k141_25_252

31. Arginine/agmatine antiport (periplasm) (ARGAGMt7pp)
   Agmatine [cytosol] + L-Arginine [periplasm] <-> Agmatine [periplasm] + L-Arginine [cytosol]

32. L-arginine transport via ABC system (periplasm) (ARGabcpp), EC 3.6.3.21
   L-Arginine [periplasm] + ATP [cytosol] + H2O [cytosol] -> ADP [cytosol] + L-Arginine [cytosol] + H+ [cytosol] + Phosphate [cytosol]
   Genes: k141_34_98

33. L-aspartate transport via ABC system (periplasm) (ASPabcpp), EC 3.6.3.21
   L-Aspartate [periplasm] + ATP [cytosol] + H2O [cytosol] -> ADP [cytosol] + L-Aspartate [cytosol] + H+ [cytosol] + Phosphate [cytosol]
   Genes: k141_34_98 or k141_64_169

34. L-aspartate uptake via facillitated diffusion (ASPtpp)
   L-Aspartate [periplasm] <-> L-Aspartate [cytosol]
   Genes: k141_10_19

35. Succinate:aspartate antiporter (periplasm) (SUCASPtpp)
   L-Aspartate [periplasm] + Succinate [cytosol] <-> L-Aspartate [cytosol] + Succinate [periplasm]
   Genes: k141_37_13

36. Succinate transport via diffusion in (periplasm) (SUCCt1pp)
   Succinate [periplasm] <-> Succinate [cytosol]
   Genes: k141_10_19

37. Succinate:fumarate antiporter (periplasm) (SUCFUMtpp)
   Fumarate [periplasm] + Succinate [cytosol] <-> Fumarate [cytosol] + Succinate [periplasm]
   Genes: k141_37_13

38. Fumarate transport via diffusion in (periplasm) (FUMt1pp)
   Fumarate [periplasm] <-> Fumarate [cytosol]
   Genes: k141_10_19

39. Succintate transport via proton symport (3 H) (periplasm) (SUCCt2_3pp)
   3 H+ [periplasm] + Succinate [periplasm] -> 3 H+ [cytosol] + Succinate [cytosol]
   Genes: k141_37_13

40. Succinate:malate antiporter (periplasm) (SUCMALtpp)
   L-Malate [periplasm] + Succinate [cytosol] <-> L-Malate [cytosol] + Succinate [periplasm]
   Genes: k141_37_13

41. Succinate:D-tartrate antiporter (periplasm) (SUCTARTtpp)
   Succinate [cytosol] + D-tartrate [periplasm] <-> Succinate [periplasm] + D-tartrate [cytosol]
   Genes: k141_37_13

42. D Tartrate facilitated transport periplasm (TARTRDtpp)
   D-tartrate [periplasm] <-> D-tartrate [cytosol]
   Genes: k141_20_72

43. L-asparate transport via proton symport (3 H) (periplasm) (ASPt2_3pp)
   L-Aspartate [periplasm] + 3 H+ [periplasm] -> L-Aspartate [cytosol] + 3 H+ [cytosol]
   Genes: k141_37_13

44. Calcium transport via ABC system (periplasm) (CA2abcpp), EC 3.6.3.8
   ATP [cytosol] + Calcium [periplasm] + H2O [cytosol] -> ADP [cytosol] + Calcium [cytosol] + H+ [cytosol] + Phosphate [cytosol]
   Genes: k141_14_81

45. Choline transport via ABC system (periplasm) (CHLabcpp)
   ATP [cytosol] + Choline [periplasm] + H2O [cytosol] -> ADP [cytosol] + Choline [cytosol] + H+ [cytosol] + Phosphate [cytosol]
   Genes: k141_42_29 or (k141_42_28 and k141_42_29)

46. Chloramphenicol transport via diffusion  periplasm to cytosol (CMt2ppi)
   Chloramphenicol [periplasm] -> Chloramphenicol [cytosol]

47. CO2 transporter via diffusion (periplasm) (CO2tpp)
   CO2 [periplasm] <-> CO2 [cytosol]
   Genes: none (spontaneous)

48. L-carnitine transport via ABC system (periplasm) (CRNabcpp)
   ATP [cytosol] + L-Carnitine [periplasm] + H2O [cytosol] -> ADP [cytosol] + L-Carnitine [cytosol] + H+ [cytosol] + Phosphate [cytosol]
   Genes: k141_42_29 or (k141_42_28 and k141_42_29)

49. Crotonobetaine transport via ABC system (periplasm) (CTBTabcpp)
   ATP [cytosol] + Crotonobetaine [periplasm] + H2O [cytosol] -> ADP [cytosol] + Crotonobetaine [cytosol] + H+ [cytosol] + Phosphate [cytosol]
   Genes: k141_42_28 and k141_42_29

50. Cronobetaine outward transport (H+ antiport) (CTBTt2rpp)
   Crotonobetaine [periplasm] + H+ [periplasm] <-> Crotonobetaine [cytosol] + H+ [cytosol]

51. Copper transport via ABC system (periplasm) (CUabcpp), EC 3.6.3.4
   ATP [cytosol] + Copper [periplasm] + H2O [cytosol] -> ADP [cytosol] + Copper [cytosol] + H+ [cytosol] + Phosphate [cytosol]
   Genes: k141_10_110 or k141_39_172 or k141_69_10

52. Cytidine transport in via proton symport (periplasm) (CYTDt2pp)
   Cytidine [periplasm] + H+ [periplasm] -> Cytidine [cytosol] + H+ [cytosol]
   Genes: k141_73_42

53. Co transport via diffusion (periplasm to cytosol) (Cotpp)
   Carbon monoxide [periplasm] <-> Carbon monoxide [cytosol]
   Genes: none (spontaneous)

54. Deoxyadenosine transport in via proton symport (periplasm) (DADNt2pp)
   Deoxyadenosine [periplasm] + H+ [periplasm] -> Deoxyadenosine [cytosol] + H+ [cytosol]
   Genes: k141_73_42

55. D-alanine transport via ABC peptide transporter (DALAabcpp)
   D-Alanine [periplasm] + ATP [cytosol] + H2O [cytosol] -> ADP [cytosol] + D-Alanine [cytosol] + H+ [cytosol] + Phosphate [cytosol]

56. D-arabinose transport via proton symport (periplasm) (DARBt2rpp)
   D Arabinose [periplasm] + H+ [periplasm] -> D Arabinose [cytosol] + H+ [cytosol]
   Genes: k141_25_252

57. Deoxycytidine transport in via proton symport (periplasm) (DCYTt2pp)
   Deoxycytidine [periplasm] + H+ [periplasm] -> Deoxycytidine [cytosol] + H+ [cytosol]
   Genes: k141_73_42

58. Deoxyguanosine transport in via proton symport (periplasm) (DGSNt2pp)
   Deoxyguanosine [periplasm] + H+ [periplasm] -> Deoxyguanosine [cytosol] + H+ [cytosol]
   Genes: k141_73_42

59. Deoxyinosine transport in via proton symport (periplasm) (DINSt2pp)
   Deoxyinosine [periplasm] + H+ [periplasm] -> Deoxyinosine [cytosol] + H+ [cytosol]
   Genes: k141_73_42

60. Deoxy D ribose transport via proton symport periplasm (DRIBtpp)
   Deoxyribose [periplasm] + H+ [periplasm] -> Deoxyribose [cytosol] + H+ [cytosol]
   Genes: k141_74_146

61. Deoxyuridine transport in via proton symport (periplasm) (DURIt2pp)
   Deoxyuridine [periplasm] + H+ [periplasm] -> Deoxyuridine [cytosol] + H+ [cytosol]
   Genes: k141_73_42

62. 1-deoxy-d-xyluose transport (DXYLUDtpp)
   1-deoxy-D-xylulose [periplasm] + H+ [periplasm] -> 1-deoxy-D-xylulose [cytosol] + H+ [cytosol]

63. D-lactate transport via proton symport (periplasm) (D_LACt2pp)
   H+ [periplasm] + D-Lactate [periplasm] -> H+ [cytosol] + D-Lactate [cytosol]
   Genes: k141_51_26

64. Fatty-acid--CoA ligase (butanoate transport via vectoral Co-A coupling) (FACOAL40t2pp)
   ATP [cytosol] + Butyrate (n-C4:0) [periplasm] + CoA [cytosol] + H+ [periplasm] -> AMP [cytosol] + Butanoyl-CoA [cytosol] + H+ [cytosol] + Diphosphate [cytosol]
   Genes: k141_4_15

65. Fatty-acid--CoA ligase (isovalerate transport via vectoral Co-A coupling) (FACOAL50It2pp)
   3-Methylbutanoic acid [periplasm] + ATP [cytosol] + CoA [cytosol] + H+ [periplasm] -> AMP [cytosol] + H+ [cytosol] + Isovaleryl-CoA [cytosol] + Diphosphate [cytosol]
   Genes: k141_4_15

66. Fatty-acid--CoA ligase (pentanoate / valerate transport via vectoral Co-A coupling) (FACOAL50t2pp)
   ATP [cytosol] + CoA [cytosol] + H+ [periplasm] + Pentanoate [periplasm] -> AMP [cytosol] + H+ [cytosol] + Diphosphate [cytosol] + Pentanoyl-CoA [cytosol]
   Genes: k141_14_249 or k141_34_8 or k141_4_15

67. Formaldehyde transport via diffusion (periplasm) (FALDtpp)
   Formaldehyde [periplasm] <-> Formaldehyde [cytosol]
   Genes: none (spontaneous)

68. Iron (III) transport via ABC system (GTP) (periplasm) (FE3Gabcpp)
   Iron (Fe3+) [periplasm] + GTP [cytosol] + H2O [cytosol] -> Iron (Fe3+) [cytosol] + GDP [cytosol] + H+ [cytosol] + Phosphate [cytosol]
   Genes: k141_20_83

69. Enterochelin transport2 via ABC system periplasm (FEENTER2tpp)
   ATP [cytosol] + Enterochelin [cytosol] + H2O [cytosol] -> ADP [cytosol] + Enterochelin [periplasm] + H+ [cytosol] + Phosphate [cytosol]
   Genes: k141_74_123

70. Fructose transport via PEP:Pyr PTS (f6p generating) (periplasm) (FRUpts2pp)
   D-Fructose [periplasm] + Phosphoenolpyruvate [cytosol] -> D-Fructose 6-phosphate [cytosol] + Pyruvate [cytosol]
   Genes: k141_5_25

71. D-fructose transport via PEP:Pyr PTS (periplasm) (FRUptspp)
   D-Fructose [periplasm] + Phosphoenolpyruvate [cytosol] -> D-Fructose 1-phosphate [cytosol] + Pyruvate [cytosol]
   Genes: k141_5_25

72. L-fucose transport via proton symport (periplasm) (FUCtpp)
   L-Fucose [periplasm] + H+ [periplasm] -> L-Fucose [cytosol] + H+ [cytosol]
   Genes: k141_74_146

73. Fumarate transport via proton symport (3 H) (periplasm) (FUMt2_3pp)
   Fumarate [periplasm] + 3 H+ [periplasm] -> Fumarate [cytosol] + 3 H+ [cytosol]
   Genes: k141_37_13

74. D-galactarte transport via proton symport, reversible (periplasm) (GALCTt2rpp)
   D-Galactarate [periplasm] + H+ [periplasm] -> D-Galactarate [cytosol] + H+ [cytosol]
   Genes: k141_10_73 or k141_19_50

75. Galactitol transport via PEP:Pyr PTS (periplasm) (GALTptspp)
   Galactitol [periplasm] + Phosphoenolpyruvate [cytosol] -> Galactitol 1-phosphate [cytosol] + Pyruvate [cytosol]
   Genes: k141_5_25

76. D-galactose transport via ABC system (periplasm) (GALabcpp), EC 3.6.3.17
   ATP [cytosol] + D-Galactose [periplasm] + H2O [cytosol] -> ADP [cytosol] + D-Galactose [cytosol] + H+ [cytosol] + Phosphate [cytosol]
   Genes: k141_17_40

77. D-galactose transport in via proton symport (periplasm) (GALt2pp)
   D-Galactose [periplasm] + H+ [periplasm] -> D-Galactose [cytosol] + H+ [cytosol]
   Genes: k141_25_252

78. D-glucuronate transport via proton symport, reversible (periplasm) (GLCURt2rpp)
   D-Glucuronate [periplasm] + H+ [periplasm] -> D-Glucuronate [cytosol] + H+ [cytosol]
   Genes: k141_16_161 or k141_19_50

79. D-glucose transport via PEP:Pyr PTS (periplasm) (GLCptspp)
   D-Glucose [periplasm] + Phosphoenolpyruvate [cytosol] -> D-Glucose 6-phosphate [cytosol] + Pyruvate [cytosol]
   Genes: k141_5_25

80. D-glucose transport in via proton symport (periplasm) (GLCt2pp)
   D-Glucose [periplasm] + H+ [periplasm] -> D-Glucose [cytosol] + H+ [cytosol]
   Genes: k141_25_252 or k141_39_40

81. L-glutamine transport via ABC system (periplasm) (GLNabcpp), EC 3.6.3.21
   ATP [cytosol] + L-Glutamine [periplasm] + H2O [cytosol] -> ADP [cytosol] + L-Glutamine [cytosol] + H+ [cytosol] + Phosphate [cytosol]
   Genes: k141_34_98

82. 4-aminobutyrate/glutamate antiport (periplasm) (GLUABUTt7pp)
   4-Aminobutanoate [cytosol] + L-Glutamate [periplasm] <-> 4-Aminobutanoate [periplasm] + L-Glutamate [cytosol]
   Genes: k141_34_70

83. L-glutamate transport via ABC system (periplasm) (GLUabcpp), EC 3.6.3.21
   ATP [cytosol] + L-Glutamate [periplasm] + H2O [cytosol] -> ADP [cytosol] + L-Glutamate [cytosol] + H+ [cytosol] + Phosphate [cytosol]
   Genes: k141_34_98 or k141_64_169

84. Glycolate transport via proton symport, reversible (periplasm) (GLYCLTt2rpp)
   Glycolate [periplasm] + H+ [periplasm] -> Glycolate [cytosol] + H+ [cytosol]
   Genes: k141_51_26

85. Glycerol transport via channel (periplasm) (GLYCtpp)
   Glycerol [cytosol] <-> Glycerol [periplasm]
   Genes: none (spontaneous)

86. Glycine transport via facillitated diffusion (GLYtpp)
   Glycine [cytosol] <-> Glycine [periplasm]

87. Guanosine transport in via proton symport (periplasm) (GSNt2pp)
   Guanosine [periplasm] + H+ [periplasm] -> Guanosine [cytosol] + H+ [cytosol]
   Genes: k141_73_42

88. Glutathione export via ABC system (cytoplasm to periplasm) (GTHRDabc2pp)
   ATP [cytosol] + Reduced glutathione [cytosol] + H2O [cytosol] -> ADP [cytosol] + Reduced glutathione [periplasm] + H+ [cytosol] + Phosphate [cytosol]
   Genes: k141_43_17 or k141_74_123 or (k141_43_17 and k141_60_12)

89. H2O transport via diffusion (periplasm) (H2Otpp)
   H2O [periplasm] <-> H2O [cytosol]
   Genes: none (spontaneous)

90. Hydrogen transport diffusion (periplasm) (H2tpp)
   Hydrogen [periplasm] <-> Hydrogen [cytosol]
   Genes: (k141_60_14 and k141_60_15 and k141_60_16) (can also be spontaneous)

91. Mercury  Hg2  transport via diffusion  periplasm to cytoplasm (HG2tppi)
   Mercury charged 2 [periplasm] -> Mercury charged 2 [cytosol]

92. L-histidine transport via ABC system (periplasm) (HISabcpp), EC 3.6.3.21
   ATP [cytosol] + H2O [cytosol] + L-Histidine [periplasm] -> ADP [cytosol] + H+ [cytosol] + L-Histidine [cytosol] + Phosphate [cytosol]
   Genes: k141_19_35 or k141_34_98

93. L-isoleucine transport via ABC system (periplasm) (ILEabcpp)
   ATP [cytosol] + H2O [cytosol] + L-Isoleucine [periplasm] -> ADP [cytosol] + H+ [cytosol] + L-Isoleucine [cytosol] + Phosphate [cytosol]
   Genes: k141_34_98 or k141_64_167 or (k141_17_40 and k141_64_167) or (k141_19_35 and k141_64_167)

94. Indole transport via proton symport, irreversible (periplasm) (INDOLEt2pp)
   H+ [periplasm] + Indole [periplasm] -> H+ [cytosol] + Indole [cytosol]
   Genes: k141_24_45 or k141_68_149 or (k141_24_45 and k141_60_25) or (k141_56_254 and k141_68_149)

95. Inosine transport in via proton symport (periplasm) (INSt2pp)
   H+ [periplasm] + Inosine [periplasm] -> H+ [cytosol] + Inosine [cytosol]
   Genes: k141_73_42

96. L-alanyl-L-glutamate transport in via proton symport (periplasm) (LALALGLUtpp)
   L-alanine-L-glutamate [periplasm] + H+ [periplasm] -> L-alanine-L-glutamate [cytosol] + H+ [cytosol]
   Genes: k141_11_29 or k141_17_65

97. L-leucine transport via ABC system (periplasm) (LEUabcpp)
   ATP [cytosol] + H2O [cytosol] + L-Leucine [periplasm] -> ADP [cytosol] + H+ [cytosol] + L-Leucine [cytosol] + Phosphate [cytosol]
   Genes: k141_19_35 or k141_34_98 or k141_64_167 or (k141_17_40 and k141_64_167) or (k141_19_35 and k141_64_167)

98. L-Lyxose transport via proton symport (periplasm) (LYXt2pp)
   H+ [periplasm] + L-Lyxose [periplasm] -> H+ [cytosol] + L-Lyxose [cytosol]
   Genes: k141_34_44

99. L-lactate reversible transport via proton symport (periplasm) (L_LACt2rpp)
   H+ [periplasm] + L-Lactate [periplasm] -> H+ [cytosol] + L-Lactate [cytosol]
   Genes: k141_51_26

100. Maltohexaose transport via ABC system (periplasm) (MALTHXabcpp)
   ATP [cytosol] + H2O [cytosol] + Maltohexaose [periplasm] -> ADP [cytosol] + H+ [cytosol] + Maltohexaose [cytosol] + Phosphate [cytosol]
   Genes: k141_57_13 or k141_62_30

101. Maltose transport via ABC system (periplasm) (MALTabcpp), EC 3.6.3.19
   ATP [cytosol] + H2O [cytosol] + Maltose [periplasm] -> ADP [cytosol] + H+ [cytosol] + Maltose [cytosol] + Phosphate [cytosol]
   Genes: k141_57_13 or k141_62_30

102. Maltose transport via PEP:Pyr PTS (periplasm) (MALTptspp)
   Maltose [periplasm] + Phosphoenolpyruvate [cytosol] -> Maltose 6'-phosphate [cytosol] + Pyruvate [cytosol]
   Genes: k141_5_25

103. Malate transport via proton symport (3 H) (periplasm) (MALt2_3pp)
   3 H+ [periplasm] + L-Malate [periplasm] -> 3 H+ [cytosol] + L-Malate [cytosol]
   Genes: k141_37_13

104. 2-O-alpha-mannosyl-D-glycerate transport via PEP:Pyr PTS (periplasm) (MANGLYCptspp)
   2(alpha-D-Mannosyl)-D-glycerate [periplasm] + Phosphoenolpyruvate [cytosol] -> 2(alpha-D-Mannosyl-6-phosphate)-D-glycerate [cytosol] + Pyruvate [cytosol]
   Genes: k141_5_25

105. D-mannose transport via PEP:Pyr PTS (periplasm) (MANptspp)
   D-Mannose [periplasm] + Phosphoenolpyruvate [cytosol] -> D-Mannose 6-phosphate [cytosol] + Pyruvate [cytosol]
   Genes: k141_5_25

106. Melibiose transport in via symport (periplasm) (MELIBt2pp)
   H+ [periplasm] + Melibiose [periplasm] -> H+ [cytosol] + Melibiose [cytosol]
   Genes: k141_16_135

107. Methanol reversible transport via diffusion (periplasm) (MEOHtrpp)
   Methanol [periplasm] <-> Methanol [cytosol]
   Genes: none (spontaneous)

108. 1-O-methyl-Beta-D-glucuronate transport via proton symport (periplasm) (METGLCURt2pp)
   H+ [periplasm] + 1-O-methyl-Beta-D-glucuronate [periplasm] -> H+ [cytosol] + 1-O-methyl-Beta-D-glucuronate [cytosol]
   Genes: k141_16_135

109. L-methionine transport via ABC system (periplasm) (METabcpp)
   ATP [cytosol] + H2O [cytosol] + L-Methionine [periplasm] -> ADP [cytosol] + H+ [cytosol] + L-Methionine [cytosol] + Phosphate [cytosol]
   Genes: k141_25_122 or k141_25_197 or k141_34_98 or (k141_17_12 and k141_25_197) or (k141_17_12 and k141_34_98)